Carnitine shuttle (mitochondrial) in Homo sapiens
Subsystem of blankName (saracardoso/Metabolic_Models), a genome-scale metabolic model of Homo sapiens. It holds 112 reactions and 8 genes.

- CoA + O-butanoylcarnitine => butyryl-CoA + L-carnitine in the mitochondria. MAR00161 (EC 2.3.1.7), encoded by CRAT or CPT2. PMID 12133002, 4475632, 5810070. Closed in the default model.
- L-carnitine [cytosol] + O-butanoylcarnitine [mitochondria] <=> L-carnitine [mitochondria] + O-butanoylcarnitine [cytosol]. MAR00160, encoded by SLC25A20. PMID 14598172, 18406340, 6361812, 8132483, 1735445, 1988962, 2351134, 2355017, 7892212.
- L-carnitine [mitochondria] + L-octanoylcarnitine [cytosol] <=> L-carnitine [cytosol] + L-octanoylcarnitine [mitochondria]. MAR00162, encoded by SLC25A20. PMID 14598172, 18406340, 6361812, 8132483, 1735445, 1988962, 2351134, 2355017, 7892212.
- L-carnitine [cytosol] + O-propanoylcarnitine [mitochondria] => L-carnitine [mitochondria] + O-propanoylcarnitine [cytosol]. MAR02596, encoded by SLC25A20 or SLC25A29. PMID 14598172, 18406340, 6361812, 8132483, 1735445, 1988962, 2351134, 2355017, 7892212. Closed in the default model.
- CoA + L-octanoylcarnitine <=> L-carnitine + octanoyl-CoA in the mitochondria. MAR00163 (EC 2.3.1.137), encoded by CROT. PMID 1735445, 1988962, 2355017, 6361812, 7892212. KEGG R03779; MetaNetX MNXR108416, MNXR96425.
- L-carnitine [mitochondria] + O-acetylcarnitine [cytosol] => L-carnitine [cytosol] + O-acetylcarnitine [mitochondria]. MAR02592, encoded by SLC25A20 or SLC25A29. PMID 14598172, 18406340, 6361812, 8132483, 1735445, 1988962, 2351134, 2355017, 7892212. MetaNetX MNXR96898. Closed in the default model.
- dodecanoylcarnitine [mitochondria] + L-carnitine [cytosol] <=> dodecanoylcarnitine [cytosol] + L-carnitine [mitochondria]. MAR02603, encoded by SLC22A9 or SLC22A1 or SLC25A20 or SLC25A29 or SLC22A4.
- CoA + O-acetylcarnitine <=> acetyl-CoA + L-carnitine in the mitochondria. MAR02593 (EC 2.3.1.7), encoded by CRAT or CPT2. PMID 14598172, 2351134, 6361812, 8132483. KEGG R02396; MetaNetX MNXR96926.
- CoA + O-propanoylcarnitine <=> L-carnitine + propanoyl-CoA in the mitochondria. MAR02598 (EC 2.3.1.7), encoded by CRAT or CPT2. PMID 12133002, 4475632, 5810070. MetaNetX MNXR96409.
- L-carnitine [mitochondria] + malonyl-carnitin [cytosol] => L-carnitine [cytosol] + malonyl-carnitin [mitochondria]. MAR02600, encoded by SLC22A9 or SLC22A1 or SLC25A20 or SLC25A29 or SLC22A4. PMID 14598172, 18406340, 6361812, 8132483, 1735445, 1988962, 2351134, 2355017, 7892212. Closed in the default model.
- L-carnitine [cytosol] + tridecanoylcarnitine [mitochondria] => L-carnitine [mitochondria] + tridecanoylcarnitine [cytosol]. MAR02606, encoded by SLC22A9 or SLC22A1 or SLC25A20 or SLC25A29 or SLC22A4. Closed in the default model.
- CoA + dodecanoylcarnitine <=> lauroyl-CoA + L-carnitine in the mitochondria. MAR02604 (EC 2.3.1.7), encoded by CRAT or CPT2.
- L-carnitine [cytosol] + tetradecenoylcarnitine(5) [mitochondria] <=> L-carnitine [mitochondria] + tetradecenoylcarnitine(5) [cytosol]. MAR02612, encoded by SLC22A9 or SLC22A1 or SLC25A20 or SLC25A29 or SLC22A4.
- (9E)-tetradecenoyl-CoA + L-carnitine => CoA + tetradecenoylcarnitine(5) in the mitochondria. MAR02613 (EC 2.3.1.7), encoded by CRAT or CPT2. Closed in the default model.
- (7Z)-tetradecenoyl-CoA + L-carnitine => CoA + tetradecenoylcarnitine(7) in the mitochondria. MAR02618 (EC 2.3.1.7), encoded by CRAT or CPT2. Closed in the default model.
- L-carnitine [cytosol] + tetradecenoylcarnitine(7) [mitochondria] => L-carnitine [mitochondria] + tetradecenoylcarnitine(7) [cytosol]. MAR02616, encoded by SLC22A9 or SLC22A1 or SLC25A20 or SLC25A29 or SLC22A4. Closed in the default model.
- 5-tetradecenoyl-CoA + L-carnitine => CoA + tetradecenoylcarnitine(9) in the mitochondria. MAR02622 (EC 2.3.1.7), encoded by CRAT or CPT2. Closed in the default model.
- L-carnitine [cytosol] + tetradecenoylcarnitine(9) [mitochondria] => L-carnitine [mitochondria] + tetradecenoylcarnitine(9) [cytosol]. MAR02621, encoded by SLC22A9 or SLC22A1 or SLC25A20 or SLC25A29 or SLC22A4. Closed in the default model.
- CoA + pentadecanoylcarnitine <=> L-carnitine + pentadecanoyl-CoA in the mitochondria. MAR02625 (EC 2.3.1.7), encoded by CRAT or CPT2.
- L-carnitine [cytosol] + L-palmitoylcarnitine [mitochondria] <=> L-carnitine [mitochondria] + L-palmitoylcarnitine [cytosol]. MAR02629, encoded by SLC22A9 or SLC22A1 or SLC25A20 or SLC25A29 or SLC22A4. PMID 14598172, 18406340, 6361812, 8132483, 1735445, 1988962, 2351134, 2355017, 7892212, 9399886.
- 7-hexadecenoyl-CoA + L-carnitine => CoA + hexadecenoylcarnitine(9) in the mitochondria. MAR02635 (EC 2.3.1.7), encoded by CRAT or CPT2. Closed in the default model.
- hexadecenoylcarnitine(9) [mitochondria] + L-carnitine [cytosol] => hexadecenoylcarnitine(9) [cytosol] + L-carnitine [mitochondria]. MAR02634, encoded by SLC22A9 or SLC22A1 or SLC25A20 or SLC25A29 or SLC22A4. Closed in the default model.
- L-carnitine [cytosol] + palmitoleoyl-carnitine [mitochondria] <=> L-carnitine [mitochondria] + palmitoleoyl-carnitine [cytosol]. MAR02638, encoded by SLC22A9 or SLC22A1 or SLC25A20 or SLC25A29 or SLC22A4. PMID 14598172, 18406340, 6361812, 8132483, 1735445, 1988962, 2351134, 2355017, 7892212.
- CoA + heptadecanoylcarnitine <=> heptadecanoyl-CoA + L-carnitine in the mitochondria. MAR02646 (EC 2.3.1.7), encoded by CRAT or CPT2.
- (10Z)-heptadecenoyl-CoA + L-carnitine => CoA + heptadecenoylcarnitine(7) in the mitochondria. MAR02650 (EC 2.3.1.7), encoded by CRAT or CPT2. Closed in the default model.
- heptadecenoylcarnitine(7) [mitochondria] + L-carnitine [cytosol] => heptadecenoylcarnitine(7) [cytosol] + L-carnitine [mitochondria]. MAR02649, encoded by SLC22A9 or SLC22A1 or SLC25A20 or SLC25A29 or SLC22A4. Closed in the default model.
- 9-heptadecenoyl-CoA + L-carnitine => CoA + heptadecenoylcarnitine(8) in the mitochondria. MAR02653 (EC 2.3.1.7), encoded by CRAT or CPT2. Closed in the default model.
- heptadecenoylcarnitine(8) [mitochondria] + L-carnitine [cytosol] => heptadecenoylcarnitine(8) [cytosol] + L-carnitine [mitochondria]. MAR02652, encoded by SLC22A9 or SLC22A1 or SLC25A20 or SLC25A29 or SLC22A4. Closed in the default model.
- L-carnitine [cytosol] + stearoylcarnitine [mitochondria] <=> L-carnitine [mitochondria] + stearoylcarnitine [cytosol]. MAR02655, encoded by SLC22A9 or SLC22A1 or SLC25A20 or SLC25A29 or SLC22A4.
- L-carnitine [cytosol] + octadecenoylcarnitine(5) [mitochondria] <=> L-carnitine [mitochondria] + octadecenoylcarnitine(5) [cytosol]. MAR02658, encoded by SLC22A9 or SLC22A1 or SLC25A20 or SLC25A29 or SLC22A4.
- (13Z)-octadecenoyl-CoA + L-carnitine => CoA + octadecenoylcarnitine(5) in the mitochondria. MAR02659 (EC 2.3.1.7), encoded by CRAT or CPT2. Closed in the default model.
- (9E)-octadecenoylcarnitine [cytosol] + L-carnitine [mitochondria] => (9E)-octadecenoylcarnitine [mitochondria] + L-carnitine [cytosol]. MAR02667, encoded by SLC22A9 or SLC22A1 or SLC25A20 or SLC25A29 or SLC22A4. Closed in the default model.
- L-carnitine [cytosol] + tetradecanoylcarnitine [mitochondria] => L-carnitine [mitochondria] + tetradecanoylcarnitine [cytosol]. MAR02609, encoded by SLC22A9 or SLC22A1 or SLC25A20 or SLC25A29 or SLC22A4. Closed in the default model.
- (9E)-octadecenoyl-CoA + L-carnitine => (9E)-octadecenoylcarnitine + CoA in the mitochondria. MAR02668 (EC 2.3.1.7), encoded by CRAT or CPT2. Closed in the default model.
- (7Z)-octadecenoyl-CoA + L-carnitine => CoA + octadecenoylcarnitine(11) in the mitochondria. MAR02671 (EC 2.3.1.7), encoded by CRAT or CPT2. Closed in the default model.
- L-carnitine [cytosol] + octadecenoylcarnitine(11) [mitochondria] => L-carnitine [mitochondria] + octadecenoylcarnitine(11) [cytosol]. MAR02670, encoded by SLC22A9 or SLC22A1 or SLC25A20 or SLC25A29 or SLC22A4. Closed in the default model.
- (6Z,9Z)-octadecadienoylcarnitine [cytosol] + L-carnitine [mitochondria] => (6Z,9Z)-octadecadienoylcarnitine [mitochondria] + L-carnitine [cytosol]. MAR02673, encoded by SLC22A9 or SLC22A1 or SLC25A20 or SLC25A29 or SLC22A4. Closed in the default model.
- (6Z,9Z)-octadecadienoyl-CoA + L-carnitine <=> (6Z,9Z)-octadecadienoylcarnitine + CoA in the mitochondria. MAR02674 (EC 2.3.1.7), encoded by CRAT or CPT2.
- L-carnitine [cytosol] + pentadecanoylcarnitine [mitochondria] => L-carnitine [mitochondria] + pentadecanoylcarnitine [cytosol]. MAR02624, encoded by SLC22A9 or SLC22A1 or SLC25A20 or SLC25A29 or SLC22A4. Closed in the default model.
- CoA + eicosanoylcarnitine <=> eicosanoyl-CoA + L-carnitine in the mitochondria. MAR02680 (EC 2.3.1.7), encoded by CRAT or CPT2.
- eicosenoylcarnitine(7) [mitochondria] + L-carnitine [cytosol] <=> eicosenoylcarnitine(7) [cytosol] + L-carnitine [mitochondria]. MAR02682, encoded by SLC22A9 or SLC22A1 or SLC25A20 or SLC25A29 or SLC22A4.
- (13Z)-eicosenoyl-CoA + L-carnitine <=> CoA + eicosenoylcarnitine(7) in the mitochondria. MAR02683 (EC 2.3.1.7), encoded by CRAT or CPT2.
- (11Z)-eicosenoyl-CoA + L-carnitine => CoA + eicosenoylcarnitine(9) in the mitochondria. MAR02686 (EC 2.3.1.7), encoded by CRAT or CPT2. Closed in the default model.
- eicosenoylcarnitine(9) [mitochondria] + L-carnitine [cytosol] => eicosenoylcarnitine(9) [cytosol] + L-carnitine [mitochondria]. MAR02685, encoded by SLC22A9 or SLC22A1 or SLC25A20 or SLC25A29 or SLC22A4. Closed in the default model.
- 9-eicosenoyl-CoA + L-carnitine => CoA + eicosenoylcarnitine(11) in the mitochondria. MAR02689 (EC 2.3.1.7), encoded by CRAT or CPT2. Closed in the default model.
- eicosenoylcarnitine(11) [mitochondria] + L-carnitine [cytosol] => eicosenoylcarnitine(11) [cytosol] + L-carnitine [mitochondria]. MAR02688, encoded by SLC22A9 or SLC22A1 or SLC25A20 or SLC25A29 or SLC22A4. Closed in the default model.
- (8Z,11Z)-eicosadienoylcarnitine [cytosol] + L-carnitine [mitochondria] => (8Z,11Z)-eicosadienoylcarnitine [mitochondria] + L-carnitine [cytosol]. MAR02691, encoded by SLC22A9 or SLC22A1 or SLC25A20 or SLC25A29 or SLC22A4. Closed in the default model.
- heptadecanoylcarnitine [mitochondria] + L-carnitine [cytosol] => heptadecanoylcarnitine [cytosol] + L-carnitine [mitochondria]. MAR02644, encoded by SLC22A9 or SLC22A1 or SLC25A20 or SLC25A29 or SLC22A4. Closed in the default model.
- (8Z,11Z)-eicosadienoyl-CoA + L-carnitine => (8Z,11Z)-eicosadienoylcarnitine + CoA in the mitochondria. MAR02692 (EC 2.3.1.7), encoded by CRAT or CPT2. Closed in the default model.
- (5Z,8Z,11Z)-eicosatrienoylcarnitine [cytosol] + L-carnitine [mitochondria] => (5Z,8Z,11Z)-eicosatrienoylcarnitine [mitochondria] + L-carnitine [cytosol]. MAR02695, encoded by SLC22A9 or SLC22A1 or SLC25A20 or SLC25A29 or SLC22A4. Closed in the default model.
- L-carnitine [cytosol] + octadecenoylcarnitine(7) [mitochondria] => L-carnitine [mitochondria] + octadecenoylcarnitine(7) [cytosol]. MAR02661, encoded by SLC22A9 or SLC22A1 or SLC25A20 or SLC25A29 or SLC22A4. Closed in the default model.
- (5Z,8Z,11Z)-eicosatrienoyl-CoA + L-carnitine => (5Z,8Z,11Z)-eicosatrienoylcarnitine + CoA in the mitochondria. MAR02697 (EC 2.3.1.7), encoded by CRAT or CPT2. Closed in the default model.
- heneicosanoylcarnitine [mitochondria] + L-carnitine [cytosol] <=> heneicosanoylcarnitine [cytosol] + L-carnitine [mitochondria]. MAR02700, encoded by SLC22A9 or SLC22A1 or SLC25A20 or SLC25A29 or SLC22A4.
- CoA + heneicosanoylcarnitine <=> heneicosanoyl-CoA + L-carnitine in the mitochondria. MAR02701 (EC 2.3.1.7), encoded by CRAT or CPT2.
- docosanoylcarnitine [mitochondria] + L-carnitine [cytosol] <=> docosanoylcarnitine [cytosol] + L-carnitine [mitochondria]. MAR02703, encoded by SLC22A9 or SLC22A1 or SLC25A20 or SLC25A29 or SLC22A4.
- CoA + docosanoylcarnitine <=> docosanoyl-CoA + L-carnitine in the mitochondria. MAR02704 (EC 2.3.1.7), encoded by CRAT or CPT2.
- docosenoylcarnitine [mitochondria] + L-carnitine [cytosol] <=> docosenoylcarnitine [cytosol] + L-carnitine [mitochondria]. MAR02706, encoded by SLC22A9 or SLC22A1 or SLC25A20 or SLC25A29 or SLC22A4.
- (13Z)-docosenoyl-CoA + L-carnitine <=> CoA + docosenoylcarnitine in the mitochondria. MAR02707 (EC 2.3.1.7), encoded by CRAT or CPT2.
- (11Z)-docosenoyl-CoA + L-carnitine => CoA + docosenoylcarnitine(11) in the mitochondria. MAR02710 (EC 2.3.1.7), encoded by CRAT or CPT2. Closed in the default model.
- docosenoylcarnitine(11) [mitochondria] + L-carnitine [cytosol] => docosenoylcarnitine(11) [cytosol] + L-carnitine [mitochondria]. MAR02709, encoded by SLC22A9 or SLC22A1 or SLC25A20 or SLC25A29 or SLC22A4. Closed in the default model.
- (6Z,9Z,12Z,15Z)-octadecatetraenoylcarnitine [cytosol] + L-carnitine [mitochondria] <=> (6Z,9Z,12Z,15Z)-octadecatetraenoylcarnitine [mitochondria] + L-carnitine [cytosol]. MAR02715, encoded by SLC22A9 or SLC22A1 or SLC25A20 or SLC25A29 or SLC22A4.
- L-carnitine [cytosol] + L-oleoylcarnitine [mitochondria] => L-carnitine [mitochondria] + L-oleoylcarnitine [cytosol]. MAR02664, encoded by SLC22A9 or SLC22A1 or SLC25A20 or SLC25A29 or SLC22A4. PMID 14598172, 18406340, 6361812, 8132483, 1735445, 1988962, 2351134, 2355017, 7892212. Closed in the default model.
- (6Z,9Z,12Z,15Z)-octadecatetraenoyl-CoA + L-carnitine => (6Z,9Z,12Z,15Z)-octadecatetraenoylcarnitine + CoA in the mitochondria. MAR02716 (EC 2.3.1.7), encoded by CRAT or CPT2. Closed in the default model.
- (8Z,11Z,14Z,17Z)-eicosatetraenoylcarnitine [cytosol] + L-carnitine [mitochondria] => (8Z,11Z,14Z,17Z)-eicosatetraenoylcarnitine [mitochondria] + L-carnitine [cytosol]. MAR02718, encoded by SLC22A9 or SLC22A1 or SLC25A20 or SLC25A29 or SLC22A4. Closed in the default model.
- (8Z,11Z,14Z,17Z)-eicosatetraenoyl-CoA + L-carnitine <=> (8Z,11Z,14Z,17Z)-eicosatetraenoylcarnitine + CoA in the mitochondria. MAR02719 (EC 2.3.1.7), encoded by CRAT or CPT2.
- L-carnitine [cytosol] + nonadecanoylcarnitine [mitochondria] => L-carnitine [mitochondria] + nonadecanoylcarnitine [cytosol]. MAR02676, encoded by SLC22A9 or SLC22A1 or SLC25A20 or SLC25A29 or SLC22A4. Closed in the default model.
- (5Z,8Z,11Z,14Z,17Z)-eicosapentaenoylcarnitine [cytosol] + L-carnitine [mitochondria] => (5Z,8Z,11Z,14Z,17Z)-eicosapentaenoylcarnitine [mitochondria] + L-carnitine [cytosol]. MAR02722, encoded by SLC22A9 or SLC22A1 or SLC25A20 or SLC25A29 or SLC22A4. Closed in the default model.
- (5Z,8Z,11Z,14Z,17Z)-eicosapentaenoyl-CoA + L-carnitine <=> (5Z,8Z,11Z,14Z,17Z)-eicosapentaenoylcarnitine + CoA in the mitochondria. MAR02724 (EC 2.3.1.7), encoded by CRAT or CPT2.
- eicosanoylcarnitine [mitochondria] + L-carnitine [cytosol] => eicosanoylcarnitine [cytosol] + L-carnitine [mitochondria]. MAR02679, encoded by SLC22A9 or SLC22A1 or SLC25A20 or SLC25A29 or SLC22A4. Closed in the default model.
- (7Z,10Z,13Z,16Z,19Z)-docosapentaenoylcarnitine [cytosol] + L-carnitine [mitochondria] <=> (7Z,10Z,13Z,16Z,19Z)-docosapentaenoylcarnitine [mitochondria] + L-carnitine [cytosol]. MAR02727, encoded by SLC22A9 or SLC22A1 or SLC25A20 or SLC25A29 or SLC22A4.
- L-carnitine [cytosol] + octadecatrienoylcarnitine [mitochondria] => L-carnitine [mitochondria] + octadecatrienoylcarnitine [cytosol]. MAR02712, encoded by SLC22A9 or SLC22A1 or SLC25A20 or SLC25A29 or SLC22A4. Closed in the default model.
- (7Z,10Z,13Z,16Z,19Z)-docosapentaenoyl-CoA + L-carnitine => (7Z,10Z,13Z,16Z,19Z)-docosapentaenoylcarnitine + CoA in the mitochondria. MAR02729 (EC 2.3.1.7), encoded by CRAT or CPT2. Closed in the default model.
- docosahexaenoylcarnitine [mitochondria] + L-carnitine [cytosol] <=> docosahexaenoylcarnitine [cytosol] + L-carnitine [mitochondria]. MAR02731, encoded by SLC22A9 or SLC22A1 or SLC25A20 or SLC25A29 or SLC22A4.
- (4Z,7Z,10Z,13Z,16Z,19Z)-docosahexaenoyl-CoA + L-carnitine <=> CoA + docosahexaenoylcarnitine in the mitochondria. MAR02732 (EC 2.3.1.7), encoded by CRAT or CPT2.
- (11Z,14Z,17Z)-eicosatrienoylcarnitine [cytosol] + L-carnitine [mitochondria] => (11Z,14Z,17Z)-eicosatrienoylcarnitine [mitochondria] + L-carnitine [cytosol]. MAR02734, encoded by SLC22A9 or SLC22A1 or SLC25A20 or SLC25A29 or SLC22A4. Closed in the default model.
- L-carnitine [cytosol] + linoleic-carnitine [mitochondria] => L-carnitine [mitochondria] + linoleic-carnitine [cytosol]. MAR02744, encoded by SLC22A9 or SLC22A1 or SLC25A20 or SLC25A29 or SLC22A4. Closed in the default model.
- (11Z,14Z,17Z)-eicosatrienoyl-CoA + L-carnitine => (11Z,14Z,17Z)-eicosatrienoylcarnitine + CoA in the mitochondria. MAR02735 (EC 2.3.1.7), encoded by CRAT or CPT2. Closed in the default model.
- 13,16,19-docosatrienoylcarnitine [cytosol] + L-carnitine [mitochondria] => 13,16,19-docosatrienoylcarnitine [mitochondria] + L-carnitine [cytosol]. MAR02737, encoded by SLC22A9 or SLC22A1 or SLC25A20 or SLC25A29 or SLC22A4. Closed in the default model.
- gamma-linolenoylcarnitine [mitochondria] + L-carnitine [cytosol] => gamma-linolenoylcarnitine [cytosol] + L-carnitine [mitochondria]. MAR02748, encoded by SLC22A9 or SLC22A1 or SLC25A20 or SLC25A29 or SLC22A4. Closed in the default model.
- 13,16,19-docosatrienoyl-CoA + L-carnitine => 13,16,19-docosatrienoylcarnitine + CoA in the mitochondria. MAR02738 (EC 2.3.1.7), encoded by CRAT or CPT2. Closed in the default model.
- 10,13,16,19-docosatetraenoylcarnitine [cytosol] + L-carnitine [mitochondria] => 10,13,16,19-docosatetraenoylcarnitine [mitochondria] + L-carnitine [cytosol]. MAR02740, encoded by SLC22A9 or SLC22A1 or SLC25A20 or SLC25A29 or SLC22A4. Closed in the default model.
- eicosatrienoylcarnitine [mitochondria] + L-carnitine [cytosol] => eicosatrienoylcarnitine [cytosol] + L-carnitine [mitochondria]. MAR02753, encoded by SLC22A9 or SLC22A1 or SLC25A20 or SLC25A29 or SLC22A4. Closed in the default model.
- 10,13,16,19-docosatetraenoyl-CoA + L-carnitine => 10,13,16,19-docosatetraenoylcarnitine + CoA in the mitochondria. MAR02741 (EC 2.3.1.7), encoded by CRAT or CPT2. Closed in the default model.
- CoA + gamma-linolenoylcarnitine <=> gamma-linolenoyl-CoA + L-carnitine in the mitochondria. MAR02750 (EC 2.3.1.7), encoded by CRAT or CPT2.
- CoA + eicosatrienoylcarnitine <=> dihomo-gamma-linolenoyl-CoA + L-carnitine in the mitochondria. MAR02754 (EC 2.3.1.7), encoded by CRAT or CPT2.
- arachidonyl-carnitine [mitochondria] + L-carnitine [cytosol] <=> arachidonyl-carnitine [cytosol] + L-carnitine [mitochondria]. MAR02757, encoded by SLC22A9 or SLC22A1 or SLC25A20 or SLC25A29 or SLC22A4.
- (7Z,10Z,13Z,16Z)-docosatetraenoyl-CoA + L-carnitine <=> CoA + ocosatetraenoylcarnitine in the mitochondria. MAR02761 (EC 2.3.1.7), encoded by CRAT or CPT2.
- L-carnitine [cytosol] + ocosatetraenoylcarnitine [mitochondria] => L-carnitine [mitochondria] + ocosatetraenoylcarnitine [cytosol]. MAR02760, encoded by SLC22A9 or SLC22A1 or SLC25A20 or SLC25A29 or SLC22A4. Closed in the default model.
- (4Z,7Z,10Z,13Z,16Z)-docosapentaenoylcarnitine [cytosol] + L-carnitine [mitochondria] => (4Z,7Z,10Z,13Z,16Z)-docosapentaenoylcarnitine [mitochondria] + L-carnitine [cytosol]. MAR02764, encoded by SLC22A9 or SLC22A1 or SLC25A20 or SLC25A29 or SLC22A4. Closed in the default model.
- (4Z,7Z,10Z,13Z,16Z)-docosapentaenoyl-CoA + L-carnitine <=> (4Z,7Z,10Z,13Z,16Z)-docosapentaenoylcarnitine + CoA in the mitochondria. MAR02766 (EC 2.3.1.7), encoded by CRAT or CPT2.
- eicosadienoylcarnitine [mitochondria] + L-carnitine [cytosol] => eicosadienoylcarnitine [cytosol] + L-carnitine [mitochondria]. MAR02769, encoded by SLC22A9 or SLC22A1 or SLC25A20 or SLC25A29 or SLC22A4. Closed in the default model.
- (11Z,14Z)-eicosadienoyl-CoA + L-carnitine => CoA + eicosadienoylcarnitine in the mitochondria. MAR02770 (EC 2.3.1.7), encoded by CRAT or CPT2. Closed in the default model.
- (13Z,16Z)-docosadienoylcarnitine [cytosol] + L-carnitine [mitochondria] => (13Z,16Z)-docosadienoylcarnitine [mitochondria] + L-carnitine [cytosol]. MAR02772, encoded by SLC22A9 or SLC22A1 or SLC25A20 or SLC25A29 or SLC22A4. Closed in the default model.
- 4,8-dimethylnonanoylcarnitine [cytosol] + L-carnitine [mitochondria] <=> 4,8-dimethylnonanoylcarnitine [mitochondria] + L-carnitine [cytosol]. MAR03520, no gene assigned. MetaNetX MNXR97625.
- 4(R),8-dimethyl-nonanoyl-CoA + L-carnitine <=> 4,8-dimethylnonanoylcarnitine + CoA in the mitochondria. MAR03519, no gene assigned. MetaNetX MNXR96377.
- (13Z,16Z)-docosadienoyl-CoA + L-carnitine => (13Z,16Z)-docosadienoylcarnitine + CoA + H+ in the mitochondria. MAR02773 (EC 2.3.1.7), encoded by CRAT or CPT2. Closed in the default model.
- 10,13,16-docosatrienoylcarnitine [cytosol] + L-carnitine [mitochondria] => 10,13,16-docosatrienoylcarnitine [mitochondria] + L-carnitine [cytosol]. MAR02775, encoded by SLC22A9 or SLC22A1 or SLC25A20 or SLC25A29 or SLC22A4. Closed in the default model.
- 10,13,16-docosatrienoyl-CoA + L-carnitine => 10,13,16-docosatrienoylcarnitine + CoA in the mitochondria. MAR02776 (EC 2.3.1.7), encoded by CRAT or CPT2. Closed in the default model.
- 2(S),6-dimethyl-heptanoyl-CoA + L-carnitine => 2,6-dimethylheptanoyl-carnitine + CoA in the mitochondria. MAR08417, no gene assigned. MetaNetX MNXR97521. Closed in the default model.
- 2,6-dimethylheptanoyl-carnitine [cytosol] + L-carnitine [mitochondria] => 2,6-dimethylheptanoyl-carnitine [mitochondria] + L-carnitine [cytosol]. MAR08418, no gene assigned. MetaNetX MNXR96377. Closed in the default model.
- CoA + malonyl-carnitin => L-carnitine + malonyl-CoA in the mitochondria. MAR02601 (EC 2.3.1.7), encoded by CRAT or CPT2. PMID 1735445, 1988962, 2355017, 6361812, 7892212. KEGG R01923; MetaNetX MNXR105343, MNXR107232. Closed in the default model.
- CoA + tridecanoylcarnitine => L-carnitine + tridecanoyl-CoA in the mitochondria. MAR02607 (EC 2.3.1.7), encoded by CRAT or CPT2. Closed in the default model.
- CoA + tetradecanoylcarnitine => L-carnitine + myristoyl-CoA in the mitochondria. MAR02610 (EC 2.3.1.7), encoded by CRAT or CPT2. Closed in the default model.
- CoA + L-palmitoylcarnitine => L-carnitine + palmitoyl-CoA in the mitochondria. MAR02630 (EC 2.3.1.7), encoded by CRAT or CPT2. PMID 1735445, 1988962, 2355017, 6361812, 7892212, 7711730. KEGG R01923; MetaNetX MNXR107232, MNXR96384. Closed in the default model.
- CoA + palmitoleoyl-carnitine => L-carnitine + palmitoleoyl-CoA in the mitochondria. MAR02640 (EC 2.3.1.7), encoded by CRAT or CPT2. PMID 1735445, 1988962, 2355017, 6361812, 7892212. KEGG R01923; MetaNetX MNXR107232. Closed in the default model.
- CoA + stearoylcarnitine => L-carnitine + stearoyl-CoA in the mitochondria. MAR02656 (EC 2.3.1.7), encoded by CRAT or CPT2. Closed in the default model.
- CoA + octadecenoylcarnitine(7) => cis-vaccenoyl-CoA + L-carnitine in the mitochondria. MAR02662 (EC 2.3.1.7), encoded by CRAT or CPT2. Closed in the default model.
- CoA + L-oleoylcarnitine => L-carnitine + oleoyl-CoA in the mitochondria. MAR02665 (EC 2.3.1.7), encoded by CRAT or CPT2. PMID 1735445, 1988962, 2355017, 6361812, 7892212. Closed in the default model.
- CoA + nonadecanoylcarnitine => L-carnitine + nonadecanoyl-CoA in the mitochondria. MAR02677 (EC 2.3.1.7), encoded by CRAT or CPT2. Closed in the default model.
- CoA + octadecatrienoylcarnitine => L-carnitine + linolenoyl-CoA in the mitochondria. MAR02713 (EC 2.3.1.7), encoded by CRAT or CPT2. Closed in the default model.
- CoA + linoleic-carnitine => L-carnitine + linoleoyl-CoA in the mitochondria. MAR02745 (EC 2.3.1.7), encoded by CRAT or CPT2.
- arachidonyl-carnitine + CoA => arachidonyl-CoA + L-carnitine in the mitochondria. MAR02758 (EC 2.3.1.7), encoded by CRAT or CPT2. KEGG R01923. Closed in the default model.

Genes: SLC25A20, CRAT, CPT2, CROT, SLC25A29, SLC22A9, SLC22A1, SLC22A4